One subsystem of SRR9275272.asm1 (Gibbons-Lab/2021_microbiome_course_data), a genome-scale metabolic model of an organism or community that the file does not name: 6 reactions and 8 genes.
The model file names no subsystems; reactions are grouped by the subsystem or pathway that their identifiers have in BiGG, VMH, KEGG or MetaCyc, so a group may be only a fragment of its pathway.

- Choline + NADP+ => Betaine aldehyde + H+ + NADPH in the cytosol. CHOLD3, encoded by k141_80_24.
- Glycine + H+ + Lipoylprotein S2X => S Aminomethyldihydrolipoylprotein CH6NS2X + CO2 in the cytosol. Glycine-cleavage complex (EC 1.4.4.2), encoded by k141_6_87 or (k141_61_283 and k141_6_87) or (k141_6_87 and k141_70_47 and k141_85_180). KEGG R03425; MetaNetX MNXR100067.
- 2-Oxobutanoate + CoA + NAD+ => CO2 + NADH + Propanoyl-CoA in the cytosol. 2-Oxobutanoate dehydrogenase, cytosolic, encoded by k141_25_84 or k141_70_47. Rhea 33223, 33224; MetaNetX MNXR102133.
- L-Serine => 2-aminoprop-2-enoate + H2O + H+ in the cytosol. SERDA, encoded by k141_12_57.
- 2-aminoprop-2-enoate + H2O + H+ => Ammonium + Pyruvate in the cytosol. APDH, no gene assigned.
- L-Serine <=> D-Serine in the cytosol. Serine racemase (EC 5.1.1.10, 5.1.1.18), encoded by k141_82_122. Rhea 10980, 10981; KEGG R00589; MetaNetX MNXR104348.

Subsystem: Glycine, serine and threonine metabolism